Rhodosporidium toruloides-GEM_v1.3.0 (ranaabarghout/kinGEMs): Glyoxylate and dicarboxylate metabolism
Organism: Rhodotorula toruloides NP11
36 reactions and 30 genes.
The model file names no subsystems; reactions are grouped by the subsystem or pathway that their identifiers have in BiGG, VMH, KEGG or MetaCyc, so a group may be only a fragment of its pathway.

1. acetyl-CoA C-acetyltransferase (r_0103), EC 2.3.1.9
   2 acetyl-CoA => acetoacetyl-CoA + CoA  (cytoplasm)
   Genes: RHTO_02048
   Note: Included by getModelFromHomology

2. catalase (r_0255), EC 1.11.1.6
   2 hydrogen peroxide => 2 H2O + oxygen  (cytoplasm)
   Genes: RHTO_01370
   Note: Included by getModelFromHomology

3. catalase (r_0256), EC 1.11.1.6
   2 hydrogen peroxide => 2 H2O + oxygen  (peroxisome)
   Genes: RHTO_01370 or RHTO_02929
   Note: Included by getModelFromHomology

4. citrate to cis-aconitate(3-), cytoplasmic (r_0303), EC 4.2.1.3
   citrate => cis-aconitate + H2O  (cytoplasm)
   Genes: RHTO_00539 or RHTO_08030
   Note: Included by getModelFromHomology

5. cis-aconitate(3-) to isocitrate (r_2305), EC 4.2.1.3
   cis-aconitate + H2O => isocitrate  (cytoplasm)
   Genes: RHTO_00539 or RHTO_08030
   Note: Included by getModelFromHomology

6. isocitrate lyase (r_0662), EC 4.1.3.1, 4.1.3.30
   isocitrate => glyoxylate + succinate  (cytoplasm)
   Genes: RHTO_03507 or RHTO_05768
   Note: Included by getModelFromHomology

7. alanine glyoxylate aminotransferase (r_0156), EC 2.6.1.44
   glyoxylate + L-alanine => L-glycine + pyruvate  (cytoplasm)
   Genes: RHTO_05191
   Note: Included by getModelFromHomology

8. malate synthase (r_0716), EC 2.3.3.9
   acetyl-CoA + glyoxylate + H2O => (S)-malate + CoA + H+  (cytoplasm)
   Genes: RHTO_01459
   Note: Included by getModelFromHomology

9. malate dehydrogenase, cytoplasmic (r_0714), EC 1.1.1.37
   (S)-malate + NAD => H+ + NADH + oxaloacetate  (cytoplasm)
   Genes: RHTO_03745
   Note: Included by getModelFromHomology

10. formate dehydrogenase (r_0445), EC 1.2.1.2
   formate + NAD => CO2 + NADH  (cytoplasm)
   Genes: RHTO_06042
   Note: Included by getModelFromHomology

11. glutamine synthetase (r_0476), EC 6.3.1.2
   ammonium + ATP + L-glutamate => ADP + H+ + L-glutamine + phosphate  (cytoplasm)
   Genes: RHTO_00673
   Note: Included by getModelFromHomology

12. glycine hydroxymethyltransferase (r_0502), EC 2.1.2.1
   L-serine + THF => 5,10-methylenetetrahydrofolate + H2O + L-glycine  (cytoplasm)
   Genes: RHTO_04131
   Note: Included by getModelFromHomology

13. glycine hydroxymethyltransferase (r_0503), EC 2.1.2.1
   L-serine + THF => 5,10-methylenetetrahydrofolate + H2O + L-glycine  (mitochondrion)
   Genes: RHTO_04131
   Note: Included by getModelFromHomology

14. glycine cleavage system (r_0501), EC 1.4.4.2, 1.8.1.4, 2.1.2.10
   L-glycine + NAD + THF => 5,10-methylenetetrahydrofolate + ammonium + CO2 + NADH  (mitochondrion)
   Genes: RHTO_02808 and RHTO_01709 and RHTO_07893 and RHTO_06925
   Note: Included by getModelFromHomology

15. glycine-cleavage complex (lipoamide) (r_0504), EC 1.4.4.2, 1.8.1.4, 2.1.2.10
   H+ + L-glycine + lipoamide => CO2 + S(8)-aminomethyldihydrolipoamide  (mitochondrion)
   Genes: RHTO_02808 and RHTO_01709 and RHTO_07893 and RHTO_06925
   Note: Included by getModelFromHomology

16. glycine-cleavage system (lipoamide) (r_0509), EC 1.4.4.2, 1.8.1.4, 2.1.2.10
   S(8)-aminomethyldihydrolipoamide + THF => 5,10-methylenetetrahydrofolate + ammonium + dihydrolipoamide  (mitochondrion)
   Genes: RHTO_02808 and RHTO_01709 and RHTO_07893 and RHTO_06925
   Note: Included by getModelFromHomology

17. glycine-cleavage complex (lipoamide) (r_0505), EC 1.2.4.2, 1.4.4.2, 1.8.1.4, 2.1.2.10, 2.3.1.61
   dihydrolipoamide + NAD => H+ + lipoamide + NADH  (mitochondrion)
   Genes: (RHTO_02312 and RHTO_07893 and RHTO_04225) or (RHTO_02312 and RHTO_07893 and RHTO_07860) or (RHTO_02808 and RHTO_01709 and RHTO_07893 and RHTO_06925) or RHTO_07860
   Note: Included by getModelFromHomology

18. oxoglutarate dehydrogenase (lipoamide) (r_0832), EC 1.2.4.2, 1.8.1.4, 2.3.1.61
   2-oxoglutarate + H+ + lipoamide => CO2 + S(8)-succinyldihydrolipoamide  (mitochondrion)
   Genes: RHTO_02312 and RHTO_07893 and RHTO_07860
   Note: Included by getModelFromHomology

19. oxoglutarate dehydrogenase (dihydrolipoamide S-succinyltransferase) (r_0831), EC 1.2.4.2, 1.8.1.4, 2.3.1.61
   CoA + S(8)-succinyldihydrolipoamide => dihydrolipoamide + succinyl-CoA  (mitochondrion)
   Genes: RHTO_02312 and RHTO_07893 and RHTO_07860
   Note: Included by getModelFromHomology

20. glycine-cleavage complex (lipoylprotein) (r_0506), EC 1.4.4.2, 1.8.1.4, 2.1.2.10
   H+ + L-glycine + lipoylprotein => CO2 + S(8)-aminomethyldihydrolipoylprotein  (mitochondrion)
   Genes: RHTO_02808 and RHTO_01709 and RHTO_07893 and RHTO_06925
   Note: Included by getModelFromHomology

21. glycine-cleavage complex (lipoylprotein) (r_0507), EC 1.4.4.2, 1.8.1.4, 2.1.2.10
   S(8)-aminomethyldihydrolipoylprotein + THF => 5,10-methylenetetrahydrofolate + ammonium + dihydrolipoylprotein  (mitochondrion)
   Genes: RHTO_02808 and RHTO_01709 and RHTO_07893 and RHTO_06925
   Note: Included by getModelFromHomology

22. glycine-cleavage complex (lipoylprotein) (r_0508), EC 1.4.4.2, 1.8.1.4, 2.1.2.10
   dihydrolipoylprotein + NAD => H+ + lipoylprotein + NADH  (mitochondrion)
   Genes: RHTO_02808 and RHTO_01709 and RHTO_07893 and RHTO_06925
   Note: Included by getModelFromHomology

23. malate dehydrogenase (r_0713), EC 1.1.1.37
   (S)-malate + NAD => H+ + NADH + oxaloacetate  (mitochondrion)
   Genes: RHTO_04363
   Note: Included by getModelFromHomology

24. 2-methylcitrate synthase (r_0028), EC 2.3.3.1
   H2O + oxaloacetate + propionyl-CoA => 2-methylcitrate + CoA + H+  (mitochondrion)
   Genes: RHTO_06409
   Note: Included by getModelFromHomology

25. citrate synthase (r_0300), EC 2.3.3.1
   acetyl-CoA + H2O + oxaloacetate => citrate + CoA + H+  (mitochondrion)
   Genes: RHTO_06406
   Note: Manual curation

26. citrate to cis-aconitate(3-) (r_0302), EC 4.2.1.3
   citrate => cis-aconitate + H2O  (mitochondrion)
   Genes: RHTO_00539 or RHTO_08030
   Note: Included by getModelFromHomology

27. cis-aconitate(3-) to isocitrate (r_0280), EC 4.2.1.3
   cis-aconitate + H2O => isocitrate  (mitochondrion)
   Genes: RHTO_00539 or RHTO_08030
   Note: Included by getModelFromHomology

28. malate synthase (r_0717), EC 2.3.3.9
   acetyl-CoA + glyoxylate + H2O => (S)-malate + CoA + H+  (peroxisome)
   Genes: RHTO_01459
   Note: Included by getModelFromHomology

29. malate dehydrogenase, peroxisomal (r_0715), EC 1.1.1.37
   (S)-malate + NAD => H+ + NADH + oxaloacetate  (peroxisome)
   Genes: RHTO_03745
   Note: Included by getModelFromHomology

30. citrate synthase, peroxisomal (r_0301), EC 2.3.3.16
   acetyl-CoA + H2O + oxaloacetate => citrate + CoA + H+  (peroxisome)
   Genes: RHTO_07345
   Note: Manual curation

31. methylisocitrate lyase (r_0734), EC 4.1.3.30
   (2S,3R)-3-hydroxybutane-1,2,3-tricarboxylic acid => pyruvate + succinate  (mitochondrion)
   Genes: RHTO_03507 or RHTO_05768
   Note: Included by getModelFromHomology

32. pyruvate dehydrogenase (r_0961), EC 1.2.4.1, 1.8.1.4, 2.3.1.12
   CoA + NAD + pyruvate => acetyl-CoA + CO2 + NADH  (mitochondrion)
   Genes: RHTO_07250 and RHTO_01852 and RHTO_07893 and RHTO_01754 and RHTO_03543
   Note: Included by getModelFromHomology

33. acetyl-CoA C-acetyltransferase (r_0104), EC 2.3.1.9
   2 acetyl-CoA => acetoacetyl-CoA + CoA  (mitochondrion)
   Genes: RHTO_02048
   Note: Included by getModelFromHomology

34. tetrahydrofolate aminomethyltransferase (r_1030), EC 1.4.4.2, 1.8.1.4, 2.1.2.10
   5,10-methenyl-THF + H2O => 5-formyltetrahydrofolic acid + H+  (mitochondrion)
   Genes: RHTO_02808 and RHTO_01709 and RHTO_07893 and RHTO_06925
   Note: Included by getModelFromHomology

35. 2-enoyl-CoA hydratase (3-hydroxybutanoyl-CoA) (r_2254), EC 1.1.1.n12, 4.2.1.119
   H2O + but-2-enoyl-CoA => (R)-3-hydroxybutanoyl-CoA  (peroxisome)
   Genes: RHTO_06581
   Note: Included by getModelFromHomology

36. Glycolate:NAD+ oxidoreductase (r_4315), EC 1.1.1.26
   NAD + glycolate => glyoxylate + H+ + NADH  (cytoplasm)
   Genes: RHTO_05831
   Note: Included by getModelFromHomology

Genes: RHTO_06409, RHTO_02048, RHTO_05191, RHTO_01370, RHTO_02929, RHTO_00539, RHTO_08030, RHTO_06406, RHTO_07345, RHTO_06042, RHTO_00673, RHTO_02808, RHTO_01709, RHTO_07893, RHTO_06925, RHTO_04131, RHTO_02312, RHTO_04225, RHTO_07860, RHTO_03507, RHTO_05768, RHTO_04363, RHTO_03745, RHTO_01459, RHTO_07250, RHTO_01852, RHTO_01754, RHTO_03543, RHTO_06581, RHTO_05831